471189.9 (emmamglass/ProbioticsAndWomensHealth): Fatty Acid Degradation
Organism: Gordonibacter pamelaeae
6 reactions and 6 genes.
The model file names no subsystems; reactions are grouped by the subsystem or pathway that their identifiers have in BiGG, VMH, KEGG or MetaCyc, so a group may be only a fragment of its pathway.
Gene identifiers with a prefix, such as ele:Elen_2478, appear to be sequence matches in KEGG and can belong to other species.

1. primary_alcohol:NAD+ oxidoreductase, EC 1.1.1.1, 1.1.1.71
   1-Alcohol + NAD ⇌ NADH + H+ + RCHO  (cytosol)
   Genes: ele:Elen_2478 or thl:TEH_10190

2. Aldehyde:NAD+ oxidoreductase, EC 1.2.1.3, 1.2.1.5
   RCHO + H2O + NAD ⇌ Fatty acid + NADH + 2 H+  (cytosol)
   Genes: gpa:GPA_02080 or gpa:GPA_08070

3. Butanoyl-CoA:oxygen 2-oxidoreductase, EC 1.3.3.6, 1.3.8.1, 1.3.99.-
   FAD + Butyryl-CoA ⇌ Crotonyl-CoA + FADH2  (cytosol)
   Genes: fnu:FN1424 or kyr:CVV65_07825

4. Lauroyl-CoA:(acceptor) 2,3-oxidoreductase, EC 1.3.3.6, 1.3.99.-, 1.3.99.13
   (2E)-Dodecenoyl-CoA + FADH2 → Lauroyl-CoA + FAD  (cytosol)
   Genes: kyr:CVV65_07825

5. Octanoyl-CoA:oxygen 2-oxidoreductase, EC 1.3.3.6, 1.3.99.-, 1.3.99.13
   (2E)-Octenoyl-CoA + FADH2 → Octanoyl-CoA + FAD  (cytosol)
   Genes: kyr:CVV65_07825

6. Decanoyl-CoA:(acceptor) 2,3-oxidoreductase, EC 1.3.3.6, 1.3.99.-, 1.3.99.13
   (2E)-Decenoyl-CoA + FADH2 → Decanoyl-CoA + FAD  (cytosol)
   Genes: kyr:CVV65_07825